Valine, leucine, and isoleucine metabolism in an organism or community that the file does not name
Subsystem of SRR9205943.asm1 (Gibbons-Lab/2021_microbiome_course_data), a genome-scale metabolic model of an organism or community that the file does not name. It holds 21 reactions and 21 genes.
The model file names no subsystems; reactions are grouped by the subsystem or pathway that their identifiers have in BiGG, VMH, KEGG or MetaCyc, so a group may be only a fragment of its pathway.

reaction | equation | compartment | EC | gene rule | PMID
DHAD1: Dihydroxy-acid dehydratase (2,3-dihydroxy-3-methylbutanoate) | (R)-2,3-Dihydroxy-3-methylbutanoate -> 3-Methyl-2-oxobutanoate + H2O | cytosol | 4.2.1.9 | k141_201_1 | -
IPPS: 2-isopropylmalate synthase | 3-Methyl-2-oxobutanoate + Acetyl-CoA + H2O -> 3-Carboxy-3-hydroxy-4-methylpentanoate + Coenzyme A + H+ | cytosol | 2.3.3.13 | k141_199_1 or k141_199_4 | -
IPPMIb: 2-isopropylmalate hydratase | 2-Isopropylmaleate + H2O <-> 3-Carboxy-3-hydroxy-4-methylpentanoate | cytosol | 4.2.1.33 | k141_199_2 or k141_199_3 or (k141_199_2 and k141_199_3) | -
VALTA: Valine transaminase | 2-Oxoglutarate + L-Valine <-> 3-Methyl-2-oxobutanoate + L-Glutamate | cytosol | 2.6.1.42, 2.6.1.6 | k141_310_17 or k141_570_7 | -
VPAMTr: Valine-pyruvate aminotransferase | 3-Methyl-2-oxobutanoate + L-Alanine <-> Pyruvate + L-Valine | cytosol | 2.6.1.66 | k141_620_5 | -
ACHBS: 2-aceto-2-hydroxybutanoate synthase | 2-Oxobutanoate + H+ + Pyruvate -> (S)-2-Aceto-2-hydroxybutanoate + CO2 | cytosol | 2.2.1.6 | k141_201_2 or k141_691_13 or k141_711_7 or k141_737_8 or (k141_201_2 and k141_691_13) or (k141_691_13 and k141_711_7) | -
KARA2: Ketol-acid reductoisomerase (2-Acetolactate) | (S)-2-Aceto-2-hydroxybutanoate + H+ + Nicotinamide adenine dinucleotide phosphate - reduced <-> (R)-2,3-Dihydroxy-3-methylpentanoate + Nicotinamide adenine dinucleotide phosphate | cytosol | 1.1.1.86 | k141_201_5 | -
DHAD2: Dihydroxy-acid dehydratase (2,3-dihydroxy-3-methylpentanoate) | (R)-2,3-Dihydroxy-3-methylpentanoate -> (S)-3-Methyl-2-oxopentanoate + H2O | cytosol | 4.2.1.9 | k141_201_1 | -
ILETA: Isoleucine transaminase | 2-Oxoglutarate + L-Isoleucine <-> (S)-3-Methyl-2-oxopentanoate + L-Glutamate | cytosol | 2.6.1.42 | k141_310_17 | -
LEUTA: Leucine transaminase | 2-Oxoglutarate + L-Leucine <-> 4-Methyl-2-oxopentanoate + L-Glutamate | cytosol | 2.6.1.42, 2.6.1.6, 2.6.1.67 | k141_310_17 | -
LEUTAi: Leucine transaminase (irreversible) | 4-Methyl-2-oxopentanoate + L-Glutamate -> 2-Oxoglutarate + L-Leucine | cytosol | 2.6.1.42, 2.6.1.6, 2.6.1.67 | k141_600_1 | -
ACLS: Acetolactate synthase | H+ + 2 Pyruvate -> (S)-2-Acetolactate + CO2 | cytosol | 2.2.1.6 | k141_201_2 or k141_691_13 or k141_711_7 or k141_737_8 or (k141_201_2 and k141_691_13) or (k141_691_13 and k141_711_7) | -
KARA1: Ketol-acid reductoisomerase (2,3-dihydroxy-3-methylbutanoate) | (R)-2,3-Dihydroxy-3-methylbutanoate + Nicotinamide adenine dinucleotide phosphate <-> (S)-2-Acetolactate + H+ + Nicotinamide adenine dinucleotide phosphate - reduced | cytosol | 1.1.1.383, 1.1.1.86 | k141_201_5 | -
IBHH | 2 methylbutyraldehyde + Nicotinamide adenine dinucleotide - reduced <-> H+ + Isobutanol + Nicotinamide adenine dinucleotide | cytosol | - | k141_738_2 | -
IPMD: 3-isopropylmalate dehydrogenase | 3-Carboxy-2-hydroxy-4-methylpentanoate + Nicotinamide adenine dinucleotide -> 3-Carboxy-4-methyl-2-oxopentanoate + H+ + Nicotinamide adenine dinucleotide - reduced | cytosol | 1.1.1.85 | k141_177_1 or k141_201_8 | -
OMCDC: 2-Oxo-4-methyl-3-carboxypentanoate decarboxylation | 3-Carboxy-4-methyl-2-oxopentanoate + H+ -> 4-Methyl-2-oxopentanoate + CO2 | cytosol | 1.1.1.85 | k141_177_1 or k141_201_8 (can also be spontaneous) | -
IPPMIa: 3-isopropylmalate dehydratase | 3-Carboxy-2-hydroxy-4-methylpentanoate <-> 2-Isopropylmaleate + H2O | cytosol | 4.2.1.33 | k141_199_2 or k141_199_3 or (k141_199_2 and k141_199_3) | -
IVCS: Isovaleryl CoA synthetase | 3-Methylbutanoic acid + ATP + Coenzyme A -> AMP + Isovaleryl-CoA + Diphosphate | cytosol | - | k141_627_18 | -
MB2CFO | Flavin adenine dinucleotide oxidized + 2-methylbutanoyl-CoA -> Trans-2-Methylbut-2-enoyl-CoA + Flavin adenine dinucleotide reduced + 4 H+ | cytosol | - | k141_308_4 | -
THRD_L: L-threonine deaminase | L-Threonine -> 2-Oxobutanoate + Ammonium | cytosol | 4.3.1.19 | k141_201_2 or k141_530_1 or k141_681_4 | -
ilvg: Isoleucine biosynthesi step i | 2-Oxobutanoate + Hydroxy ethyl Thiamin diphosphate -> (S)-2-Aceto-2-hydroxybutanoate + Thiamine diphosphate | cytosol | - | k141_201_2 | -